One subsystem of AGORA2 Pseudomonas stutzeri T13, a genome-scale metabolic model of Pseudomonas stutzeri T13, version 2.01: 13 reactions and 16 genes.
Reactions are grouped by the subsystem they have in other AGORA2 strains.

reaction | equation | compartment | EC | gene rule | PMID
ATP phosphoribosyltransferase | ATP + 5-Phospho-alpha-D-ribose 1-diphosphate -> Diphosphate + 1-(5-Phosphoribosyl)-ATP | cytoplasm | 2.4.2.17 | 1210443.6.213_2.peg or 1210443.6.697_1.peg | -
phosphoribosyl-ATP pyrophosphatase | Water + 1-(5-Phosphoribosyl)-ATP -> proton + Diphosphate + 1-(5-Phosphoribosyl)-AMP | cytoplasm | 3.6.1.31 | 1210443.6.4064_4.peg | -
phosphoribosyl-AMP cyclohydrolase | Water + 1-(5-Phosphoribosyl)-AMP -> 1-(5-Phosphoribosyl)-5-[(5-phosphoribosylamino)methylideneamino]imidazole-4-carboxamide | cytoplasm | 3.5.4.19 | 1210443.6.4065_5.peg | -
1-(5-phosphoribosyl)-5-[(5-phosphoribosylamino)methylideneamino)imidazole-4-carboxamide isomerase | 1-(5-Phosphoribosyl)-5-[(5-phosphoribosylamino)methylideneamino]imidazole-4-carboxamide <-> 5-[(5-phospho-1-deoxyribulos-1-ylamino)methylideneamino]-1-(5-phosphoribosyl)imidazole-4-carboxamide | cytoplasm | 5.3.1.16 | 1210443.6.1431_6.peg | -
Imidazole-glycerol-3-phosphate synthase | L-glutamine + 5-[(5-phospho-1-deoxyribulos-1-ylamino)methylideneamino]-1-(5-phosphoribosyl)imidazole-4-carboxamide -> 5-Amino-1-(5-Phospho-D-ribosyl)imidazole-4-carboxamide + D-erythro-1-(Imidazol-4-yl)glycerol 3-phosphate + L-glutamate + proton | cytoplasm | 2.4.2.- | 1210443.6.1429_7.peg | -
imidazoleglycerol-phosphate dehydratase | D-erythro-1-(Imidazol-4-yl)glycerol 3-phosphate -> Water + 3-(Imidazol-4-yl)-2-oxopropyl phosphate | cytoplasm | 4.2.1.19 | 1210443.6.1428_8.peg | -
Histidinol-phosphate aminotransferase (EC 2.6.1.9) | 2-Oxoglutarate + L-Histidinol phosphate <-> L-glutamate + 3-(Imidazol-4-yl)-2-oxopropyl phosphate | cytoplasm | 2.6.1.9 | 1210443.6.695_9.peg | -
histidinol-phosphatase | Water + L-Histidinol phosphate -> L-Histidinol + hydrogenphosphate | cytoplasm | 3.1.3.15 | 1210443.6.3693.peg | -
histidinol dehydrogenase | Water + L-Histidinol + 2 Nicotinamide adenine dinucleotide -> 3 proton + L-histidine + 2 Nicotinamide adenine dinucleotide - reduced | cytoplasm | 1.1.1.23 | 1210443.6.696_15.peg | -
L-histidinol:NAD+ oxidoreductase | L-Histidinol + Nicotinamide adenine dinucleotide <-> proton + L-Histidinal + Nicotinamide adenine dinucleotide - reduced | cytoplasm | - | B319_RS0103420 | -
L-histidinal:NAD+ oxidoreductase | Water + L-Histidinal + Nicotinamide adenine dinucleotide -> 2 proton + L-histidine + Nicotinamide adenine dinucleotide - reduced | cytoplasm | - | B319_RS0103420 | -
Imidazole Acetaldeyde Dehydrogenase | Water + imidazole-4-acetaldehyde + Nicotinamide adenine dinucleotide -> 2 proton + imidazol-4-ylacetate + Nicotinamide adenine dinucleotide - reduced | cytoplasm | 1.2.1.3 | B319_RS0102860 or B319_RS0109025 or B319_RS0101140 or B319_RS0119265 | -
iad[c] amidohydrolase | Water + Indole-3-acetamide -> indole-3-acetate + Ammonium | cytoplasm | 3.5.1.4 | B319_RS0113705 | -

Genes: 1210443.6.213_2.peg, 1210443.6.697_1.peg, 1210443.6.696_15.peg, B319_RS0103420, 1210443.6.3693.peg, 1210443.6.695_9.peg, 1210443.6.1429_7.peg, 1210443.6.1428_8.peg, B319_RS0102860, B319_RS0109025, B319_RS0101140, B319_RS0119265, B319_RS0113705, 1210443.6.4065_5.peg, 1210443.6.4064_4.peg, 1210443.6.1431_6.peg

Subsystem: Histidine metabolism